AGORA2 Escherichia coli KTE126: Zeatin biosynthesis
Organism: Escherichia coli KTE126
3 reactions and 4 genes.

1. 2-Isopentenyl-diphosphate:ATP delta2-isopentenyltransferase
   ATP + Dimethylallyl diphosphate + proton ⇌ Isopentenyladenosine-5-triphosphate + Diphosphate  (cytosol)
   Genes: WP_000764750.1 or A1YC_RS19480

2. O-Acetyl-L-serine acetate-lyase (adding N6-substituted adenine)
   O-Acetyl-L-serine + trans-Zeatin ⇌ Acetate + proton + Lupinate  (cytosol)
   Genes: WP_001190234.1 or WP_001552935.1

3. 2-Isopentenyl-diphosphate:ADP delta2-isopentenyltransferase
   ADP + Dimethylallyl diphosphate + proton ⇌ Isopnetenyladenosine-5-diphosphate + Diphosphate  (cytosol)
   Genes: A1YC_RS19480 or WP_000764750.1